Streptomycin biosynthesis in Bacillus cereus (strain ATCC 14579 / DSM 31)
Subsystem of Path2Models BMID000000140291, a genome-scale metabolic model of Bacillus cereus (strain ATCC 14579 / DSM 31). It holds 8 reactions and 15 genes.
The model assigns no subsystems; reactions are grouped by the KEGG pathway of their KEGG reaction, so a group may be only a fragment of its pathway. Arrows are two-way because the pipeline did not curate directions.

reaction | equation | compartment | EC | gene rule | PMID
ATP:D-glucose 6-phosphotransferase | H(+) + beta-D-glucose 6-phosphate(2-) + ADP ⇌ ATP + D-glucopyranose | intracellular | 2.7.1.1, 2.7.1.2 | BC0441 or BC4260 | -
1D-myo-inositol-3-phosphate lyase (isomerizing) | beta-D-glucose 6-phosphate(2-) ⇌ 1D-myo-inositol 3-phosphate(2-) | intracellular | 5.5.1.4 | BC2648 or MetaCyc_GJEU_2648_MONOMER | -
1D-myo-Inositol 3-phosphate phosphohydrolase | H2O + 1D-myo-inositol 3-phosphate(2-) ⇌ myo-inositol + phosphate | intracellular | 3.1.3.25 | BC3958 | -
dTDP-6-deoxy-L-talose:NADP+ 4-oxidoreductase | H(+) + dTDP-4-dehydro-6-deoxy-L-mannose(2-) + NADPH ⇌ NADP(+) + dTDP-6-deoxy-beta-L-mannose | intracellular | 1.1.1.133, 1.1.1.134 | BC1215 or MetaCyc_GJEU_1215_MONOMER | -
dTDP-4-dehydro-6-deoxy-D-glucose 3,5-epimerase | dTDP-4-dehydro-6-deoxy-L-mannose(2-) ⇌ dTDP-4-dehydro-6-deoxy-alpha-D-glucose | intracellular | 5.1.3.13 | BC1213 or MetaCyc_GJEU_1213_MONOMER | -
dTDPglucose 4,6-hydro-lyase | H2O + dTDP-4-dehydro-6-deoxy-alpha-D-glucose ⇌ dTDP-alpha-D-glucose | intracellular | 4.2.1.46 | BC1214 or MetaCyc_GJEU_1214_MONOMER or MetaCyc_GJEU_2530_MONOMER | -
dTTP:alpha-D-glucose-1-phosphate thymidylyltransferase | H(+) + diphosphate(3-) + dTDP-alpha-D-glucose ⇌ H(+) + dTTP(3-) + alpha-D-glucose 1-phosphate(2-) | intracellular | 2.7.7.24, 2.7.7.33 | BC1212 or MetaCyc_GJEU_1212_MONOMER | -
alpha-D-Glucose 1-phosphate 1,6-phosphomutase | beta-D-glucose 6-phosphate(2-) ⇌ alpha-D-glucose 1-phosphate(2-) | intracellular | 5.4.2.2, 5.4.2.5 | BC4919 | -